Arginine and proline metabolism in Escherichia coli 174900
Subsystem of AGORA2 Escherichia coli 174900, a genome-scale metabolic model of Escherichia coli 174900, version 2.01. It holds 44 reactions and 64 genes.

- 1-Pyrroline-4-hydroxy-2-carboxylate + H2O + H+ ⇌ 2,5-Dioxopentanoate + Ammonium in the cytosol. 1-Pyrroline-4-hydroxy-2-carboxylate aminohydrolase (decyclizing) (EC 3.5.4.22), encoded by EC174900_RS03545. MetaNetX MNXR93752.
- 5-Deoxyadenosine + H2O → 5-deoxyribose + Adenine in the cytosol. 5-deoxyadenosine nuclosidase, no gene assigned.
- trans-Aconitate + S-Adenosyl-L-methionine → E-3-carboxy-2-pentenedioate 6-methyl ester + S-Adenosyl-L-homocysteine in the cytosol. Trans-aconitate methyltransferase (EC 2.1.1.144), encoded by WP_001286567.1 or EC174900_RS09555. MetaNetX MNXR441.
- S-Adenosyl-L-methionine + [Myeline basic protein] L-arginine ⇌ S-Adenosyl-L-homocysteine + H+ + [Myeline basic protein] N(omega)-methyl-L-arginine in the cytosol. S-Adenosyl-L-methionine:[myelin-basic-protein]-arginine N-omega methyltransferase, encoded by WP_000096055.1.
- N(2)-acetyl-L-ornithine + 2-Oxoglutarate ⇌ 2-acetamido-5-oxopentanoate + L-glutamate in the cytosol. acetylornithine transaminase (EC 2.6.1.11), encoded by 1116003.3.4436_7.peg. MetaNetX MNXR30610.
- ATP + L-glutamate → ADP + L-Glutamate 5-phosphate in the cytosol. glutamate 5-kinase (EC 2.7.2.11), encoded by 1116003.3.516.peg. MetaNetX MNXR32778.
- L-Glutamate 5-phosphate + H+ + NADPH ⇌ L-Glutamate 5-semialdehyde + NADP+ + phosphate in the cytosol. Glutamate-5-semialdehyde dehydrogenase, reversible (EC 1.2.1.41), encoded by 1116003.3.517.peg. MetaNetX MNXR2454.
- N(2)-acetyl-L-ornithine + L-glutamate ⇌ N-acetyl-L-glutamate(2-) + Ornithine in the cytosol. ornithine transacetylase (EC 2.3.1.35), encoded by 1116003.3.4435_17.peg. MetaNetX MNXR32051.
- N-acetyl-L-glutamate(2-) + ATP → N-acetyl-L-gamma-glutamyl phosphate(3-) + ADP in the cytosol. acetylglutamate kinase (EC 2.7.2.8), encoded by (EC174900_RS22800 or WP_001295507.1) or (EC174900_RS22800 or WP_001295507.1). MetaNetX MNXR382.
- 4-Aminobutanoate + L-arginine ⇌ 4-Guanidinobutanoate + Ornithine in the cytosol. L-Arginine:glycine amidinotransferase, encoded by EC174900_RS22740 or EC174900_RS14775 or EC174900_RS05640 or EC174900_RS01370.
- 4-Guanidinobutanoate + H2O ⇌ 4-Aminobutanoate + Urea in the cytosol. 4-Guanidinobutanoate amidinohydrolase, encoded by WP_001299008.1 or EC174900_RS03185.
- S-Adenosyl-L-methionine + H+ → S-Adenosylmethioninamine + CO2 in the cytosol. Adenosylmethionine Decarboxylase (EC 4.1.1.50), encoded by EC174900_RS01930. Rhea 15984; KEGG R00178; MetaNetX MNXR95455.
- Allophanate + H2O + 3 H+ → 2 CO2 + 2 Ammonium in the cytosol. allophanate hydrolase (EC 3.5.1.54), encoded by EC174900_RS04935 and EC174900_RS04930. MetaNetX MNXR81667.
- 4-Guanidinobutanamide + H2O → 4-Guanidinobutanoate + Ammonium in the cytosol. amidase (EC 3.5.1.4), encoded by EC174900_RS02545. MetaNetX MNXR81677.
- H2O + 2-Phenylacetamide → Ammonium + phenylacetate in the cytosol. amidase (EC 3.5.1.4), encoded by EC174900_RS02545. MetaNetX MNXR81678.
- Acetamide + H2O → Acetate + Ammonium in the cytosol. amidase (EC 3.5.1.4), encoded by EC174900_RS02545. MetaNetX MNXR81680.
- Acrylamide + H2O → acrylate + Ammonium in the cytosol. amidase (EC 3.5.1.4), encoded by EC174900_RS02545. MetaNetX MNXR81681.
- L-arginine + H+ → agmatinium(2+) + CO2 in the cytosol. arginine decarboxylase (EC 4.1.1.19), encoded by EC174900_RS23655 or EC174900_RS17310 or (WP_001295380.1 or WP_000978649.1). MetaNetX MNXR778.
- agmatinium(2+) + H2O → Putrescine + Urea in the cytosol. agmatinase (EC 3.5.3.11), encoded by WP_001767613.1 or EC174900_RS17300. MetaNetX MNXR558.
- Putrescine + Spermidine ⇌ trimethylenediaminium + Homospermidine in the cytosol. Spermidine:putrescine 4-aminobutyltransferase, encoded by EC174900_RS22695 or WP_001356125.1.
- 2 Putrescine ⇌ Homospermidine + Ammonium in the cytosol. Putrescine:putrescine 4-aminobutyltransferase (ammonia-forming), encoded by WP_001356125.1 or EC174900_RS22695.
- 2-Oxoglutarate + Putrescine → 4-Aminobutanal + L-glutamate in the cytosol. Putrescine Transaminase (EC 2.6.1.29), encoded by EC174900_RS18065 or WP_001297164.1. MetaNetX MNXR32288.
- L-arginine ⇌ D-arginine in the cytosol. Arginine racemase, encoded by EC174900_RS22050 or EC174900_RS13940.
- L-arginine + Succinyl-CoA → CoA + H+ + N2-Succinyl-L-arginine in the cytosol. Arginine succinyltransferase (EC 2.3.1.109), encoded by EC174900_RS10850 or WP_000989414.1. MetaNetX MNXR879.
- 2 H2O + 2 H+ + N2-Succinyl-L-arginine → CO2 + 2 Ammonium + N2-Succinyl-L-ornithine in the cytosol. Succinylarginine dihydrolase (EC 2.6.1.69), encoded by EC174900_RS10840 or WP_000995007.1. MetaNetX MNXR84149.
- 2-Oxoglutarate + N2-Succinyl-L-ornithine → L-glutamate + N2-Succinyl-L-glutamate 5-semialdehyde in the cytosol. Succinylornithine transaminase (EC 2.6.1.81), encoded by EC174900_RS10855. MetaNetX MNXR32423.
- H2O + NAD+ + N2-Succinyl-L-glutamate 5-semialdehyde → 2 H+ + NADH + N2-Succinyl-L-glutamate in the cytosol. Succinylglutamic semialdehyde dehydrogenase (EC 1.2.1.71), encoded by EC174900_RS10845. MetaNetX MNXR4831.
- H2O + N2-Succinyl-L-glutamate → L-glutamate + Succinate in the cytosol. Succinylglutamate desuccinylase (EC 3.5.1.96), encoded by (WP_000368506.1 or EC174900_RS10835) or (WP_000368506.1 or EC174900_RS10835). MetaNetX MNXR32394.
- ATP + CO2 + Ammonium → ADP + Carbamoyl phosphate + 2 H+ in the cytosol. Carbamate kinase, encoded by WP_000661663.1 or WP_000855388.1 or EC174900_RS04095 or EC174900_RS03085.
- N(2)-acetyl-L-ornithine + Carbamoyl phosphate → N-Acetyl-L-citrulline + phosphate in the cytosol. N-acetylornithine carbamoyltransferase (EC 2.1.3.9), encoded by EC174900_RS14780 or WP_000098614.1 or WP_000087298.1 or EC174900_RS17290. MetaNetX MNXR8742.
- creatinine + H2O + H+ ⇌ N-Methylhydantoin + Ammonium in the cytosol. Creatinine iminohydrolase, encoded by WP_001176295.1 or EC174900_RS08450.
- 2-Oxoglutarate + erythro-4-hydroxy-L-glutamate(1-) → 4-hydroxy-2-oxoglutarate(2-) + L-glutamate in the cytosol. L-Erythro-4-Hydroxyglutamate:2-Oxoglutarate Aminotransferase (EC 2.6.1.1), encoded by WP_000462687.1 or EC174900_RS06165. MetaNetX MNXR33771.
- 4-hydroxy-2-oxoglutarate(2-) ⇌ glyoxylate + Pyruvate in the cytosol. 2-dehydro-3-deoxy-phosphogluconate aldolase (EC 4.1.2.14), encoded by (EC174900_RS11525 and EC174900_RS11525) or EC174900_RS11525. MetaNetX MNXR1487.
- gamma-glutamyl-gamma-butyraldehyde + H2O + NADP+ ⇌ gamma-glutamyl-gamma aminobutyric acid + 2 H+ + NADPH in the cytosol. gamma-glutamyl-gamma aminobutyric acid dehydrogenase (EC 1.2.1.-), encoded by EC174900_RS08585 or (WP_001289165.1 or EC174900_RS19845 or WP_000799956.1). MetaNetX MNXR2598.
- gamma-glutamyl-gamma-butyraldehyde + H2O + NAD+ ⇌ gamma-glutamyl-gamma aminobutyric acid + 2 H+ + NADH in the cytosol. Gamma-glutamyl-gamma aminobutyric acid dehydrogenase, NAD (EC 1.2.1.-), encoded by EC174900_RS08585 or (WP_000799956.1 or WP_001289165.1 or EC174900_RS19845). MetaNetX MNXR85589.
- 5-Methylthioadenosine + H2O → 5-Methylthio-D-ribose + Adenine in the cytosol. methylthioadenosine nucleosidase (EC 3.2.2.16), encoded by EC174900_RS02130 and EC174900_RS02130. MetaNetX MNXR3638.
- NADP+ + L-proline ⇌ 1-Pyrroline-5-carboxylate + 2 H+ + NADPH in the cytosol. L-ProlineNADP+ 5-oxidoreductase (EC 1.5.1.2), encoded by EC174900_RS03400 or WP_001295331.1. MetaNetX MNXR7299.
- NAD+ + L-proline → 1-Pyrroline-5-carboxylate + 2 H+ + NADH in the cytosol. L-ProlineNAD+ 5-Oxidoreductase (EC 1.5.1.2, 1.5.99.8), encoded by EC174900_RS03400 or WP_001295331.1. Rhea 14108; KEGG R01248; MetaNetX MNXR102303.
- FAD + L-proline → 1-Pyrroline-5-carboxylate + FADH2 + H+ in the cytosol. Proline Dehydrogenase (EC 1.5.-.-, 1.5.99.8), encoded by EC174900_RS06620. KEGG R10507; MetaNetX MNXR103187.
- trans-4-hydroxy-L-proline + FAD ⇌ L-1-Pyrroline-3-hydroxy-5-carboxylate + FADH2 + H+ in the cytosol. Proline dehydrogenase (trans-4-Hydroxy-L-proline) (EC 1.5.99.8), encoded by EC174900_RS06620. MetaNetX MNXR85051.
- Glutathionylspermidine + H2O → Reduced glutathione + Spermidine in the cytosol. Glutathionylspermidine amidase (EC 3.5.1.78), encoded by EC174900_RS17645. MetaNetX MNXR2822.
- ATP + Reduced glutathione + Spermidine → ADP + Glutathionylspermidine + H+ + phosphate in the cytosol. Glutathionylspermidine synthetase (EC 6.3.1.8), encoded by EC174900_RS17645. MetaNetX MNXR2823.
- Acetyl-CoA + Spermidine → N(1)-acetylspermidinium(2+) + CoA + H+ in the cytosol. Spermidine acetyltransferase (EC 2.3.1.57), encoded by WP_001138584.1 or EC174900_RS09955. MetaNetX MNXR104491.
- Acetyl-CoA + Spermidine → CoA + H+ + N(8)-acetylspermidinium(2+) in the cytosol. Spermidine acetyltransferase (N8) (EC 2.3.1.57, 2.6.1.29), encoded by EC174900_RS09955 or WP_001138584.1. MetaNetX MNXR104492.